One subsystem of GCA_002222615.2 (dienerlab/2026_strain_course), a genome-scale metabolic model of an organism or community that the file does not name: 19 reactions and 7 genes.

- PPi + D-fructose-6-phosphate -> H+ + Phosphate + D-fructose-1,6-bisphosphate in the cytosol. diphosphate:D-fructose-6-phosphate 1-phosphotransferase (EC 2.7.1.90), encoded by CP022412_2_2000 or CP022412_2_3568 or CP022412_2_846.
- D-fructose-1,6-bisphosphate <-> Glycerone-phosphate + Glyceraldehyde3-phosphate in the cytosol. D-fructose-1,6-bisphosphate D-glyceraldehyde-3-phosphate-lyase (glycerone-phosphate-forming) (EC 4.1.2.13), encoded by CP022412_2_3222 or CP022412_2_3282.
- Sedoheptulose 1,7-bisphosphate <-> Glycerone-phosphate + D-Erythrose4-phosphate in the cytosol. Sedoheptulose 1,7-bisphosphate D-glyceraldehyde-3-phosphate-lyase (EC 4.1.2.13), encoded by CP022412_2_3222 or CP022412_2_3282.
- D-fructose-1-phosphate <-> Glycerone-phosphate + D-Glyceraldehyde in the cytosol. D-Fructose 1-phosphate D-glyceraldehyde-3-phosphate-lyase (EC 4.1.2.13), encoded by CP022412_2_3222 or CP022412_2_3282.
- 1,6-di-O-phosphonato-beta-D-fructofuranose <-> Glycerone-phosphate + Glyceraldehyde3-phosphate in the cytosol. beta-D-fructose-1,6-bisphosphate D-glyceraldehyde-3-phosphate-lyase (glycerone-phosphate-forming) (EC 4.1.2.13), encoded by CP022412_2_3222 or CP022412_2_3282.
- D-fructose-6-phosphate + Glyceraldehyde3-phosphate <-> D-Xylulose5-phosphate + D-Erythrose4-phosphate in the cytosol. D-Fructose 6-phosphate:D-glyceraldehyde-3-phosphate glycolaldehyde transferase (EC 2.2.1.1), encoded by CP022412_2_2023.
- D-Ribulose5-phosphate <-> D-Xylulose5-phosphate in the cytosol. D-Ribulose-5-phosphate 3-epimerase (EC 5.1.3.1), encoded by CP022412_2_1265.
- Glyceraldehyde3-phosphate + Sedoheptulose7-phosphate <-> ribose-5-phosphate + D-Xylulose5-phosphate in the cytosol. Sedoheptulose-7-phosphate:D-glyceraldehyde-3-phosphate glycolaldehyde transferase (EC 2.2.1.1), encoded by CP022412_2_2023.
- ribose-5-phosphate <-> D-Ribulose5-phosphate in the cytosol. D-ribose-5-phosphate aldose-ketose-isomerase (EC 5.3.1.6), no gene assigned.
- alpha-D-Ribose 5-phosphate <-> D-Ribulose5-phosphate in the cytosol. D-ribose-5-phosphate aldose-ketose-isomerase (EC 5.3.1.6), no gene assigned.
- ribose-5-phosphate + Aminofructose 6-phosphate <-> Sedoheptulose7-phosphate + Iminoerythrose 4-phosphate in the cytosol. sedoheptulose-7-phosphate:D-glyceraldehyde-3-phosphate glycolaldehydetransferase (EC 2.2.1.1), encoded by CP022412_2_2023.
- TPP + Sedoheptulose7-phosphate <-> ribose-5-phosphate + 2-(1,2-Dihydroxyethyl)-TPP in the cytosol. D-Sedoheptulose-7-phosphate:thiamin diphosphate glycolaldehydetransferase (EC 2.2.1.1), encoded by CP022412_2_2023.
- TPP + D-Xylulose5-phosphate <-> Glyceraldehyde3-phosphate + 2-(1,2-Dihydroxyethyl)-TPP in the cytosol. D-xylulose-5-phosphate:thiamin diphosphate glycolaldehydetransferase (EC 2.2.1.1), encoded by CP022412_2_2023.
- Glyceraldehyde3-phosphate + Sedoheptulose7-phosphate <-> D-Xylulose5-phosphate + alpha-D-Ribose 5-phosphate in the cytosol. Sedoheptulose-7-phosphate:D-glyceraldehyde-3-phosphate glycolaldehyde transferase (EC 2.2.1.1), encoded by CP022412_2_2023.
- Glyceraldehyde3-phosphate + 6-O-phosphonato-beta-D-fructofuranose <-> D-Xylulose5-phosphate + D-Erythrose4-phosphate in the cytosol. beta-D-Fructose 6-phosphate:D-glyceraldehyde-3-phosphate glycolaldehyde transferase (EC 2.2.1.1), encoded by CP022412_2_2023.
- Aminofructose 6-phosphate + alpha-D-Ribose 5-phosphate <-> Sedoheptulose7-phosphate + Iminoerythrose 4-phosphate in the cytosol. sedoheptulose-7-phosphate:D-glyceraldehyde-3-phosphate glycolaldehydetransferase (EC 2.2.1.1), encoded by CP022412_2_2023.
- TPP + Sedoheptulose7-phosphate <-> 2-(1,2-Dihydroxyethyl)-TPP + alpha-D-Ribose 5-phosphate in the cytosol. D-Sedoheptulose-7-phosphate:thiamin diphosphate glycolaldehydetransferase (EC 2.2.1.1), encoded by CP022412_2_2023.
- PPi + 6-O-phosphonato-beta-D-fructofuranose -> H+ + Phosphate + 1,6-di-O-phosphonato-beta-D-fructofuranose in the cytosol. diphosphate:beta-D-fructose-6-phosphate 1-phosphotransferase (EC 2.7.1.90), encoded by CP022412_2_2000 or CP022412_2_3568 or CP022412_2_846.
- L-ribulose-5-phosphate <-> L-Xylulose 5-phosphate in the cytosol. Ribulose Phosphate 3 Epimerase (EC 5.1.3.1), encoded by CP022412_2_1265.

Subsystem: pentose phosphate pathway (non-oxidative branch) II